De Novo Triacylglycerol Biosynthesis TG(24:1(15Z)/18:1(9Z)/20:3(8Z,11Z,14Z)) (SMP0037082, PW037985)

Organism: Homo sapiens
Category: Metabolite Pathway / Metabolic

Description:
A triglyceride (TG, triacylglycerol, TAG, or triacylglyceride) is an ester derived from glycerol and three fatty acids. Triglycerides are the main constituents of body fat in humans and other animals, as well as vegetable fat. They are also present in the blood to enable the bidirectional transference of adipose fat and blood glucose from the liver, and are a major component of human skin oils. (Wikipedia) De novo biosynthesis of triglycerides is also known as the phosphatidic acid pathway, and it is mainly associated with the liver and adipose tissue. All membrane-localized enzymes are coloured dark green in the image. First, dihydroxyacetone phosphate (or glycerone phosphate) from glycolysis is used by the cytosolic enzyme glycerol-3-phosphate dehydrogenase [NAD(+)] to synthesize sn-glycerol 3-phosphate. Second, the mitochondrial outer membrane enzyme glycerol-3-phosphate acyltransferase esterifies an acyl-group to the sn-1 position of sn-glycerol 3-phosphate to form 1-acyl-sn-glycerol 3-phosphate (lysophosphatidic acid or LPA). The next three steps are localized to the endoplasmic reticulum membrane. The enzyme 1-acyl-sn-glycerol-3-phosphate acyltransferase converts LPA into phosphatidic acid (1,2-diacyl-sn-glycerol 3-phosphate) by esterifying an acyl-group to the sn-2 position of the glycerol backbone. Next, magnesium-dependent phosphatidate phosphatase catalyzes the conversion of phosphatidic acid into diacylglycerol. Last, the enzyme diacylglycerol O-acyltransferase synthesizes triacylglycerol from diacylglycerol and a fatty acyl-CoA.

Proteins:
Glycerol-3-phosphate acyltransferase 1, mitochondrial (GPAM, Q9HCL2); Glycerol-3-phosphate dehydrogenase [NAD(+)], cytoplasmic (GPD1, P21695); 1-acyl-sn-glycerol-3-phosphate acyltransferase alpha (AGPAT1, Q99943); Diacylglycerol O-acyltransferase 1 (DGAT1, O75907); Phosphatidate phosphatase LPIN1 (LPIN1, Q14693)

Metabolites:
Coenzyme A; DG(24:1(15Z)/18:1(9Z)/0:0); Dihomo-gamma-Linolenoyl-CoA; Dihydroxyacetone phosphate; Glycerol 3-phosphate; Hydrogen Ion; LPA(24:1(15Z)/0:0); NAD; NADH; Nervonoyl-CoA; Oleoyl-CoA; PA(24:1(15Z)/18:1(9Z)); Phosphate; TG(24:1(15Z)/18:1(9Z)/20:3(8Z,11Z,14Z)); Water

Steps:
1. NADH + Dihydroxyacetone phosphate + Hydrogen Ion => NAD + Glycerol 3-phosphate; enzyme: Glycerol-3-phosphate dehydrogenase [NAD(+)], cytoplasmic (GPD1)
2. Nervonoyl-CoA + Glycerol 3-phosphate => Coenzyme A + LPA(24:1(15Z)/0:0); enzyme: Glycerol-3-phosphate acyltransferase 1, mitochondrial (GPAM)
3. Oleoyl-CoA + LPA(24:1(15Z)/0:0) => Coenzyme A + PA(24:1(15Z)/18:1(9Z)); enzyme: 1-acyl-sn-glycerol-3-phosphate acyltransferase alpha (AGPAT1)
4. Water + PA(24:1(15Z)/18:1(9Z)) => Phosphate + DG(24:1(15Z)/18:1(9Z)/0:0); enzyme: Phosphatidate phosphatase LPIN1 (LPIN1)
5. Dihomo-gamma-Linolenoyl-CoA + DG(24:1(15Z)/18:1(9Z)/0:0) => Coenzyme A + TG(24:1(15Z)/18:1(9Z)/20:3(8Z,11Z,14Z)); enzyme: Diacylglycerol O-acyltransferase 1 (DGAT1)

Linked pathways:
Glycolysis via Dihydroxyacetone phosphate

References:
PMID 18238778, PMID 21873652, PMID 16214399, PMID 8944226, PMID 24549054, PMID 7772607, PMID 14702039, PMID 17974005